Phosphatidylcholine Biosynthesis PC(14:1(9Z)/22:5(4Z,7Z,10Z,13Z,16Z)) (SMP0014269, PW015140)

Organism: Homo sapiens
Category: Metabolite Pathway / Metabolic

Description:
Phosphatidylcholines (PC) are a class of phospholipids that incorporate a phosphocholine headgroup into a diacylglycerol backbone. They are the most abundant phospholipid in eukaryotic cell membranes and has both structural and signalling roles. In eukaryotes, there exist two phosphatidylcholine biosynthesis pathways: the Kennedy pathway and the methylation pathway. The Kennedy pathway begins with the direct phosphorylation of free choline into phosphocholine followed by conversion into CDP-choline and subsequently phosphatidylcholine. It is the major synthesis route in animals. The methylation pathway involves the 3 successive methylations of phosphatidylethanolamine to form phosphatidylcholine. The first reaction of the Kennedy pathway involves the cytosol-localized enzyme choline/ethanolamine kinase catalyzing the conversion of choline into phosphocholine. Second, choline-phosphate cytidylyltransferase, localized to the endoplasmic reticulum membrane, catalyzes the conversion of phosphocholine to CDP-choline. Last, choline/ethanolaminephosphotransferase catalyzes phosphatidylcholine biosynthesis from CDP-choline. It requires either magnesium or manganese ions as cofactors. A parallel Kennedy pathway forms phosphatidylethanolamine from ethanolamine - the only difference being a different enzyme, ethanolamine-phosphate cytidylyltransferase, catalyzing the second step. Phosphatidylethanolamine is also synthesized from phosphatidylserine in the mitochondrial membrane by phosphatidylserine decarboxylase. Phosphatidylethanolamine funnels into the methylation pathway in which phosphatidylethanolamine N-methyltransferase (PEMT) then catalyzes three sequential N-methylation steps to convert phosphatidylethanolamine to phosphatidylcholine. PEMT uses S-adenosyl-L-methionine as a methyl donor.

Reactions:
1. PS(14:1(9Z)/22:5(4Z,7Z,10Z,13Z,16Z)) => Carbon dioxide + PE(14:1(9Z)/22:5(4Z,7Z,10Z,13Z,16Z)); enzyme: Phosphatidylserine decarboxylase proenzyme (PISD)
2. PE(14:1(9Z)/22:5(4Z,7Z,10Z,13Z,16Z)) + S-Adenosylmethionine => S-Adenosylhomocysteine + PE-NMe(14:1(9Z)/22:5(4Z,7Z,10Z,13Z,16Z)); enzyme: Phosphatidylethanolamine N-methyltransferase (PEMT)
3. PE-NMe(14:1(9Z)/22:5(4Z,7Z,10Z,13Z,16Z)) + S-Adenosylmethionine => S-Adenosylhomocysteine + PE-NMe2(14:1(9Z)/22:5(4Z,7Z,10Z,13Z,16Z)); enzyme: Phosphatidylethanolamine N-methyltransferase (PEMT); EC 2.1.1.71
4. S-Adenosylmethionine + PE-NMe2(14:1(9Z)/22:5(4Z,7Z,10Z,13Z,16Z)) => S-Adenosylhomocysteine + PC(14:1(9Z)/22:5(4Z,7Z,10Z,13Z,16Z)); enzyme: Phosphatidylethanolamine N-methyltransferase (PEMT); EC 2.1.1.71
5. Ethanolamine + Adenosine triphosphate => Adenosine diphosphate + Hydrogen Ion + O-Phosphoethanolamine; enzyme: Choline kinase alpha (CHKA); EC 2.7.1.82
6. Cytidine triphosphate + O-Phosphoethanolamine => CDP-Ethanolamine + Pyrophosphate; enzyme: Ethanolamine-phosphate cytidylyltransferase (PCYT2); EC 2.7.7.14
7. DG(14:1(9Z)/22:5(4Z,7Z,10Z,13Z,16Z)/0:0) + CDP-Ethanolamine => Cytidine monophosphate + PE(14:1(9Z)/22:5(4Z,7Z,10Z,13Z,16Z)); enzyme: Choline/ethanolaminephosphotransferase 1 (CEPT1)
8. Choline + Adenosine triphosphate => Adenosine diphosphate + Phosphorylcholine; enzyme: Choline kinase alpha (CHKA)
9. Cytidine triphosphate + Phosphorylcholine => CDP-Choline + Pyrophosphate; enzyme: Choline-phosphate cytidylyltransferase A (PCYT1A); EC 2.7.7.15
10. DG(14:1(9Z)/22:5(4Z,7Z,10Z,13Z,16Z)/0:0) + CDP-Choline => Cytidine monophosphate + PC(14:1(9Z)/22:5(4Z,7Z,10Z,13Z,16Z)) + Hydrogen Ion; enzyme: Choline/ethanolaminephosphotransferase 1 (CEPT1)

Proteins:
Phosphatidylethanolamine N-methyltransferase (PEMT, Q9UBM1); Phosphatidylserine decarboxylase proenzyme (PISD, Q9UG56); Ethanolamine-phosphate cytidylyltransferase (PCYT2, Q99447); Choline/ethanolaminephosphotransferase 1 (CEPT1, Q9Y6K0); Choline kinase alpha (CHKA, P35790); Choline-phosphate cytidylyltransferase A (PCYT1A, P49585)

Metabolites:
Adenosine diphosphate; Adenosine triphosphate; CDP-Choline; CDP-Ethanolamine; Carbon dioxide; Choline; Cytidine monophosphate; Cytidine triphosphate; DG(14:1(9Z)/22:5(4Z,7Z,10Z,13Z,16Z)/0:0); Ethanolamine; Hydrogen Ion; O-Phosphoethanolamine; PC(14:1(9Z)/22:5(4Z,7Z,10Z,13Z,16Z)); PE(14:1(9Z)/22:5(4Z,7Z,10Z,13Z,16Z)); PE-NMe(14:1(9Z)/22:5(4Z,7Z,10Z,13Z,16Z)); PE-NMe2(14:1(9Z)/22:5(4Z,7Z,10Z,13Z,16Z)); PS(14:1(9Z)/22:5(4Z,7Z,10Z,13Z,16Z)); Phosphorylcholine; Pyrophosphate; S-Adenosylhomocysteine; S-Adenosylmethionine

References:
PMID 19915674, PMID 22791820, PMID 10893425, PMID 24387990, PMID 24387991, PMID 7918629, PMID 9083101, PMID 14702039